Alanine and aspartate metabolism in Escherichia coli Nissle 1917
Subsystem of AGORA2 Escherichia coli Nissle 1917, a genome-scale metabolic model of Escherichia coli Nissle 1917, version 2.01. It holds 12 reactions and 19 genes.

1. Alanine Racemase, EC 5.1.1.1
   L-alanine <-> D-alanine  (cytosol)
   Genes: 316435.3.2421.peg or 316435.3.4114.peg

2. D-alanine--D-alanine ligase (EC 6.3.2.4)
   2 D-alanine + ATP -> ADP + D-Alanyl-D-alanine + H+ + phosphate  (cytosol)

3. D-Amino acid dehydrogenase, EC 1.4.99.1
   D-alanine + FAD + H2O -> FADH2 + Ammonium + Pyruvate  (cytosol)
   Genes: ECOLIN_RS07185 or WP_001266908.1

4. N-Acetyl-L-Aspartate Amidohydrolase, EC 3.5.1.15
   N-acetyl-L-aspartate(2-) + H2O -> Acetate + L-aspartate  (cytosol)
   Genes: ECOLIN_RS09865

5. Argininosuccinate Synthase, EC 6.3.4.5
   L-aspartate + ATP + L-citrulline -> AMP + N(omega)-(L-Arginino)succinate + H+ + Diphosphate  (cytosol)
   Genes: 316435.3.1959_23.peg

6. Argininosuccinate Lyase, EC 4.3.2.1
   N(omega)-(L-Arginino)succinate <-> L-arginine + Fumarate  (cytosol)
   Genes: 316435.3.1415_26.peg or 316435.3.439_25.peg

7. Asparagine Synthase (Glutamine-Hydrolysing), EC 6.3.5.4
   L-aspartate + ATP + L-glutamine + H2O -> AMP + L-asparagine + L-glutamate + H+ + Diphosphate  (cytosol)
   Genes: 316435.3.3443_11.peg

8. L Aspartate ammonia ligase ADP forming
   L-aspartate + ATP + Ammonium <-> ADP + L-asparagine + H+ + phosphate  (cytosol)
   Genes: ECOLIN_RS17220

9. L-Asparagine Amidohydrolase / Cyanoamino Acid Metabolism / Nitrogen Metabolism Ec:3.5.1.1 Ec:3.5.1.38
   L-asparagine + H2O -> L-aspartate + Ammonium  (cytosol)
   Genes: 316435.3.1022_16.peg or 316435.3.1681_15.peg

10. asparagine synthetase, EC 6.3.1.1
   L-aspartate + ATP + Ammonium -> AMP + L-asparagine + H+ + Diphosphate  (cytosol)
   Genes: 316435.3.2360.peg

11. L-aspartase, EC 4.3.1.1
   L-aspartate -> Fumarate + Ammonium  (cytosol)
   Genes: WP_000069437.1 or ECOLIN_RS24045

12. Aspartate Transaminase, EC 2.6.1.1
   2-Oxoglutarate + L-aspartate <-> L-glutamate + Oxaloacetate  (cytosol)
   Genes: 316435.3.1380.peg or 316435.3.3031.peg or 316435.3.3123.peg or 316435.3.3664.peg

Genes: 316435.3.2421.peg, 316435.3.4114.peg, 316435.3.1415_26.peg, 316435.3.439_25.peg, 316435.3.1959_23.peg, 316435.3.3443_11.peg, 316435.3.2360.peg, ECOLIN_RS17220, WP_000069437.1, ECOLIN_RS24045, 316435.3.1380.peg, 316435.3.3031.peg, 316435.3.3123.peg, 316435.3.3664.peg, ECOLIN_RS07185, WP_001266908.1, ECOLIN_RS09865, 316435.3.1022_16.peg, 316435.3.1681_15.peg